iCN718 strain model 1096997.4: Glyoxylate and dicarboxylate metabolism
Organism: Acinetobacter baumannii strain 1096997.4
9 reactions and 10 genes.

1. Isocitrate lyase, EC 4.1.3.1
   Isocitrate <=> Glyoxylate + Succinate  (cytosol)
   Genes: ABAYE2783

2. Malate synthase, EC 2.3.3.9
   Acetyl-CoA + Glyoxylate + H2O => CoA + H+ + L-Malate  (cytosol)
   Genes: ABAYE2053

3. Formate dehydrogenase, EC 1.2.1.2
   Formate + NAD+ => CO2 + NADH  (cytosol)
   Genes: ABAYE0850

4. Glycolaldehyde dehydrogenase, EC 1.2.1.21
   Glycolaldehyde + H2O + NAD+ => Glycolate C2H3O3 + 2 H+ + NADH  (cytosol)

5. Phosphoglycolate phosphatase, EC 3.1.3.18
   2-Phosphoglycolate + H2O => Glycolate C2H3O3 + Phosphate  (cytosol)
   Genes: ABAYE0081 or ABAYE2988 or ABAYE3373 or ABAYE3498 or ABAYE3835

6. Tartronate semialdehyde reductase, EC 1.1.1, 1.1.1.60
   2-Hydroxy-3-oxopropanoate + H+ + NADH <=> (R)-Glycerate + NAD+  (cytosol)
   Genes: ABAYE1786

7. Tartronate semialdehyde reductase (NADP)
   2-Hydroxy-3-oxopropanoate + H+ + NADPH <=> (R)-Glycerate + NADP+  (cytosol)
   Genes: ABAYE1786

8. Tartrate dehydrogenase, EC 1.1.1.93
   NAD+ + L-tartrate <=> H+ + NADH + Oxaloglycolate C4H2O6  (cytosol)
   Genes: ABAYE2964

9. Tartrate dehydrogenase, EC 1.1.1.93
   NAD+ + Meso Tartaric acid C4H4O6 <=> H+ + NADH + Oxaloglycolate C4H2O6  (cytosol)
   Genes: ABAYE2964